model_1 (rafaefarrukh/BSc_Thesis): Cofactor and Prosthetic Group Biosynthesis
Organism: an organism or community that the file does not name
89 reactions and 108 genes.
The model file names no subsystems; reactions are grouped by the subsystem or pathway that their identifiers have in BiGG, VMH, KEGG or MetaCyc, so a group may be only a fragment of its pathway.

- Apoprotein + CoA → Acyl carrier protein + H+ + Adenosine 3',5'-bisphosphate in the cytosol. Acyl-carrier protein synthase (EC 2.7.8.7), encoded by BHNFPM_00334.
- Chorismate + L-Glutamine → 4-amino-4-deoxychorismate + L-Glutamate in the cytosol. 4-amino-4-deoxychorismate synthase (EC 2.6.1.85), encoded by BHNFPM_00102 or (BHNFPM_00103 and BHNFPM_02551).
- 4-amino-4-deoxychorismate → 4-Aminobenzoate + H+ + Pyruvate in the cytosol. 4-aminobenzoate synthase (EC 4.1.3.38), encoded by BHNFPM_00104 or BHNFPM_03037.
- Glyceraldehyde 3-phosphate + H+ + Pyruvate → CO2 + 1-deoxy-D-xylulose 5-phosphate in the cytosol. 1-deoxy-D-xylulose 5-phosphate synthase (EC 2.2.1.7), encoded by BHNFPM_02845.
- 1-deoxy-D-xylulose 5-phosphate + H+ + NADPH → 2-C-methyl-D-erythritol 4-phosphate + NADP+ in the cytosol. 1-deoxy-D-xylulose reductoisomerase (EC 1.1.1.267), encoded by BHNFPM_02063.
- 2-C-methyl-D-erythritol 4-phosphate + CTP + H+ → 4-(cytidine 5'-diphospho)-2-C-methyl-D-erythritol + Diphosphate in the cytosol. 2-C-methyl-D-erythritol 4-phosphate cytidylyltransferase (EC 2.7.7.60), encoded by BHNFPM_00133.
- 4-(cytidine 5'-diphospho)-2-C-methyl-D-erythritol + ATP → 2-phospho-4-(cytidine 5'-diphospho)-2-C-methyl-D-erythritol + ADP + H+ in the cytosol. 4-(cytidine 5'-diphospho)-2-C-methyl-D-erythritol kinase (EC 2.7.1.148), encoded by BHNFPM_00065.
- 2-phospho-4-(cytidine 5'-diphospho)-2-C-methyl-D-erythritol → 2-C-methyl-D-erythritol 2,4-cyclodiphosphate + CMP in the cytosol. 2-C-methyl-D-erythritol 2,4-cyclodiphosphate synthase (EC 4.6.1.12), encoded by BHNFPM_00134.
- 2-C-methyl-D-erythritol 2,4-cyclodiphosphate + NADH → 1-hydroxy-2-methyl-2-(E)-butenyl 4-diphosphate + H2O + NAD+ in the cytosol. 2C-methyl-D-erythritol 2,4 cyclodiphosphate dehydratase, encoded by BHNFPM_02942.
- 1-hydroxy-2-methyl-2-(E)-butenyl 4-diphosphate + H+ + NADH → Dimethylallyl diphosphate + H2O + NAD+ in the cytosol. 1-hydroxy-2-methyl-2-(E)-butenyl 4-diphosphate reductase (dmpp) (EC 1.17.1.2), encoded by BHNFPM_02729 or BHNFPM_02954.
- Dimethylallyl diphosphate + Isopentenyl diphosphate → Geranyl diphosphate + Diphosphate in the cytosol. Dimethylallyltranstransferase (EC 2.5.1.1), encoded by BHNFPM_02846.
- Geranyl diphosphate + Isopentenyl diphosphate → Farnesyl diphosphate + Diphosphate in the cytosol. Geranyltranstransferase (EC 2.5.1.10), encoded by BHNFPM_02846.
- Farnesyl diphosphate + 5 Isopentenyl diphosphate → All-trans-Octaprenyl diphosphate + 5 Diphosphate in the cytosol. Octaprenyl pyrophosphate synthase (EC 2.5.1.90), no gene assigned.
- Isopentenyl diphosphate ⇌ Dimethylallyl diphosphate in the cytosol. Isopentenyl-diphosphate D-isomerase (EC 5.3.3.2), encoded by BHNFPM_02728.
- 1-hydroxy-2-methyl-2-(E)-butenyl 4-diphosphate + H+ + NADH → H2O + Isopentenyl diphosphate + NAD+ in the cytosol. 1-hydroxy-2-methyl-2-(E)-butenyl 4-diphosphate reductase (ipdp) (EC 1.17.1.2), encoded by BHNFPM_02729 or BHNFPM_02954.
- ATP + L-Cysteine + 1-deoxy-D-xylulose 5-phosphate + L-Tyrosine → 4-Hydroxy-benzyl alcohol + 4-Methyl-5-(2-phosphoethyl)-thiazole + L-Alanine + AMP + CO2 + H2O + H+ + Diphosphate in the cytosol. Thiazole phosphate synthesis, encoded by BHNFPM_02426 or BHNFPM_02427 or (BHNFPM_03059 and BHNFPM_03091) or (BHNFPM_02426 and BHNFPM_02427).
- 2-Methyl-4-amino-5-hydroxymethylpyrimidine diphosphate + 4-Methyl-5-(2-phosphoethyl)-thiazole + H+ → Diphosphate + Thiamin monophosphate in the cytosol. Thiamine-phosphate diphosphorylase (EC 2.5.1.3), encoded by BHNFPM_01317.
- L-Alanine + Pyridoxal 5'-phosphate → Pyridoxamine 5'-phosphate + Pyruvate in the cytosol. Alanine transaminase, encoded by BHNFPM_01009.
- H2O + Pyridoxamine 5'-phosphate → Phosphate + Pyridoxamine in the cytosol. Hypothetical enyme (EC 3.1.3.74), no gene assigned.
- ATP + Dihydropteroate + L-Glutamate → ADP + 7,8-Dihydrofolate + H+ + Phosphate in the cytosol. Dihydrofolate synthase (EC 6.3.2.12, 6.3.2.17), encoded by BHNFPM_03123.
- 7,8-Dihydrofolate + H+ + NADPH ⇌ NADP+ + 5,6,7,8-Tetrahydrofolate in the cytosol. Dihydrofolate reductase (EC 1.5.1.3), encoded by BHNFPM_02097 or BHNFPM_02624.
- ATP + L-Glutamate + TRNA (Glu) → AMP + L-Glutamyl-tRNA(Glu) + Diphosphate in the cytosol. Glutamyl-tRNA synthetase (EC 6.1.1.17, 6.1.1.24), encoded by BHNFPM_00135.
- L-Glutamyl-tRNA(Glu) + H+ + NADPH → L-Glutamate 1-semialdehyde + NADP+ + TRNA (Glu) in the cytosol. Glutamyl-tRNA reductase (EC 1.2.1.70), encoded by BHNFPM_03135.
- L-Glutamate 1-semialdehyde ⇌ 5-Amino-4-oxopentanoate in the cytosol. Glutamate-1-semialdehyde aminotransferase (EC 5.4.3.8), encoded by BHNFPM_01495 or BHNFPM_03130.
- 2 5-Amino-4-oxopentanoate → 2 H2O + H+ + Porphobilinogen in the cytosol. Porphobilinogen synthase (EC 4.2.1.24), encoded by BHNFPM_03131.
- H2O + 4 Porphobilinogen → Hydroxymethylbilane + 4 Ammonium in the cytosol. Hydroxymethylbilane synthase (EC 2.5.1.61, 4.3.1.8), encoded by BHNFPM_03133.
- Hydroxymethylbilane → H2O + Uroporphyrinogen III in the cytosol. Uroporphyrinogen-III synthase (EC 4.2.1.75), encoded by BHNFPM_03132.
- 4 H+ + Uroporphyrinogen III → 4 CO2 + Coproporphyrinogen III in the cytosol. Uroporphyrinogen decarboxylase (uroporphyrinogen III) (EC 4.1.1.37), encoded by BHNFPM_01647.
- Coproporphyrinogen III + 2 H+ + O2 → 2 CO2 + 2 H2O + Protoporphyrinogen IX in the cytosol. Coproporphyrinogen oxidase (O2 required) (EC 1.3.3.3), encoded by BHNFPM_01620 or BHNFPM_02987 or BHNFPM_02994 or BHNFPM_03315.
- 1.5 O2 + Protoporphyrinogen IX → 3 H2O + Protoporphyrin in the cytosol. Protoporphyrinogen oxidase (aerobic) (EC 1.3.3.4), encoded by BHNFPM_01649 or BHNFPM_04167.
- L-Glutamate + 2-Oxo-3-hydroxy-4-phosphobutanoate ⇌ 2-Oxoglutarate + O-Phospho-4-hydroxy-L-threonine in the cytosol. O-Phospho-4-hydroxy-L-threonine:2-oxoglutarate aminotransferase (EC 2.6.1.52), encoded by BHNFPM_03752.
- D-Alanine + Pyridoxal 5'-phosphate → Pyridoxamine 5'-phosphate + Pyruvate in the cytosol. D-alanine transaminase, encoded by BHNFPM_01009.
- 2-Demethylmenaquinol 8 + S-Adenosyl-L-methionine → S-Adenosyl-L-homocysteine + H+ + Menaquinol 8 in the cytosol. S-adenosylmethione:2-demthylmenaquinole methyltransferase (menaquinone 8) (EC 2.1.1.163), encoded by BHNFPM_01240 or BHNFPM_03680.
- 2-Demethylmenaquinone 8 + S-Adenosyl-L-methionine → S-Adenosyl-L-homocysteine + H+ + Menaquinone 8 in the cytosol. S-adenosylmethione:2-demethylmenaquinone methyltransferase, encoded by BHNFPM_01099 or BHNFPM_01240.
- 5-Amino-6-(5'-phosphoribosylamino)uracil + H+ + NADPH → 5-Amino-6-(5'-phosphoribitylamino)uracil + NADP+ in the cytosol. 5-amino-6-(5-phosphoribosylamino)uracil reductase (EC 1.1.1.193), encoded by BHNFPM_02565.
- 5-Amino-6-(5'-phosphoribitylamino)uracil + H2O → 4-(1-D-Ribitylamino)-5-aminouracil + Phosphate in the cytosol. Pyrimidine phosphatase (EC 3.1.3.-, 3.1.3.104), encoded by BHNFPM_02562.
- 4-(1-D-Ribitylamino)-5-aminouracil + 3,4-dihydroxy-2-butanone 4-phosphate → 6,7-Dimethyl-8-(1-D-ribityl)lumazine + 2 H2O + Phosphate in the cytosol. Riboflavin synthase (EC 2.5.1.78, 2.5.1.9), encoded by BHNFPM_02562 or (BHNFPM_02562 and BHNFPM_02564).
- 2 6,7-Dimethyl-8-(1-D-ribityl)lumazine → 4-(1-D-Ribitylamino)-5-aminouracil + Riboflavin C17H20N4O6 in the cytosol. Riboflavin synthase (EC 2.5.1.9), encoded by BHNFPM_02562 or (BHNFPM_02562 and BHNFPM_02564).
- ATP + Riboflavin C17H20N4O6 → ADP + FMN C17H19N4O9P + H+ in the cytosol. Riboflavin kinase (EC 2.7.1.26), encoded by BHNFPM_02075.
- ATP + FMN C17H19N4O9P + H+ → FAD + Diphosphate in the cytosol. FMN adenylyltransferase (EC 2.7.7.2), encoded by BHNFPM_02075.
- FMN C17H19N4O9P + H+ + NADH → Reduced FMN + NAD+ in the cytosol. FMN reductase (EC 1.5.1.-, 1.5.1.36, 1.5.1.39, 1.5.1.41, 1.5.1.42), encoded by BHNFPM_03833.
- FMN C17H19N4O9P + H+ + NADPH → Reduced FMN + NADP+ in the cytosol. FMN reductase (EC 1.5.1.-, 1.5.1.38, 1.5.1.39), encoded by BHNFPM_01577 or BHNFPM_03538.
- L-Aspartate + H+ → Beta-Alanine + CO2 in the cytosol. Aspartate 1-decarboxylase (EC 4.1.1.11, 4.1.1.15), encoded by BHNFPM_02684 or BHNFPM_03627.
- Beta-Alanine + ATP + (R)-Pantoate → AMP + H+ + (R)-Pantothenate + Diphosphate in the cytosol. Pantothenate synthase (EC 6.3.2.1), encoded by BHNFPM_02685.
- ATP + (R)-Pantothenate → D-4'-Phosphopantothenate + ADP + H+ in the cytosol. Pantothenate kinase (EC 2.7.1.33), encoded by BHNFPM_00091.
- L-Aspartate + O2 → Hydrogen peroxide + H+ + Iminoaspartate in the cytosol. L-aspartate oxidase (EC 1.4.3.16), encoded by BHNFPM_03090.
- Dihydroxyacetone phosphate + Iminoaspartate → 2 H2O + Phosphate + Quinolinate in the cytosol. Quinolinate synthase (EC 2.5.1.72), encoded by BHNFPM_03088.
- 2 H+ + 5-Phospho-alpha-D-ribose 1-diphosphate + Quinolinate → CO2 + Nicotinate D-ribonucleotide + Diphosphate in the cytosol. Nicotinate-nucleotide diphosphorylase (carboxylating) (EC 2.4.2.19), encoded by BHNFPM_03089.
- Dethiobiotin + 2 Sulfur ⇌ Biotin + Hydrogen sulfide in the cytosol. Biotin synthase (EC 2.8.1.6), encoded by BHNFPM_02987.
- D-Ribulose 5-phosphate → 3,4-dihydroxy-2-butanone 4-phosphate + Formate in the cytosol. 3,4-Dihydroxy-2-butanone-4-phosphate synthase (EC 4.1.99.12), encoded by BHNFPM_02563.
- D-Erythrose 4-phosphate + H2O + NAD+ ⇌ 4-Phospho-D-erythronate + 2 H+ + NADH in the cytosol. Erythrose 4-phosphate dehydrogenase (EC 1.2.1.72), no gene assigned.
- 4-Phospho-D-erythronate + NAD+ ⇌ H+ + NADH + 2-Oxo-3-hydroxy-4-phosphobutanoate in the cytosol. Erythronate 4-phosphate (4per) dehydrogenase (EC 1.1.1.290), no gene assigned.
- Oxidized glutathione + H+ + NADPH ⇌ 2 Reduced glutathione + NADP+ in the cytosol. Glutathione oxidoreductase (EC 1.8.1.7), encoded by BHNFPM_00322 or BHNFPM_03304.
- Reduced glutathione + H2O → Cys Gly + L-Glutamate in the periplasm. Glutathione hydralase (periplasmic) (EC 3.4.19.13), no gene assigned.
- GTP + H2O → 2-Amino-4-hydroxy-6-(erythro-1,2,3-trihydroxypropyl)dihydropteridine triphosphate + Formate + H+ in the cytosol. GTP cyclohydrolase I (EC 3.5.4.16), encoded by BHNFPM_02717.
- 2-Amino-4-hydroxy-6-(erythro-1,2,3-trihydroxypropyl)dihydropteridine triphosphate + H2O → Dihydroneopterin monophosphate + H+ + Diphosphate in the cytosol. Dihydroneopterin triphosphate pyrophosphatase (EC 3.6.1.67), encoded by BHNFPM_01143 or BHNFPM_01260 or BHNFPM_02626 or BHNFPM_02751 or BHNFPM_03577.
- Dihydroneopterin monophosphate + H2O → Dihydroneopterin + Phosphate in the cytosol. Dihydroneopterin monophosphate dephosphorylase (EC 3.6.1.-), encoded by BHNFPM_01260 or BHNFPM_02751.
- ATP + GTP → AMP + Guanosine 3'-diphosphate 5'-triphosphate + H+ in the cytosol. GTP diphosphokinase (EC 2.7.6.5), encoded by BHNFPM_03068.
- Guanosine 3'-diphosphate 5'-triphosphate + H2O → GTP + Diphosphate in the cytosol. Guanosine 3'-diphosphate 5'-triphosphate 3'-diphosphatase (EC 3.1.7.2), no gene assigned.
- 4-Methyl-5-(2-hydroxyethyl)-thiazole + ATP → 4-Methyl-5-(2-phosphoethyl)-thiazole + ADP + H+ in the cytosol. Hydroxyethylthiazole kinase (EC 2.7.1.50), encoded by BHNFPM_01316.
- 4-Amino-5-hydroxymethyl-2-methylpyrimidine + ATP → 4-Amino-2-methyl-5-phosphomethylpyrimidine + ADP + H+ in the cytosol. Hydroxymethylpyrimidine kinase (ATP) (EC 2.7.1.49), encoded by BHNFPM_02424 or BHNFPM_04219.
- 4-Amino-2-methyl-5-phosphomethylpyrimidine + ATP → 2-Methyl-4-amino-5-hydroxymethylpyrimidine diphosphate + ADP in the cytosol. Phosphomethylpyrimidine kinase (EC 2.7.4.7), encoded by BHNFPM_02424 or BHNFPM_04219.
- 2-Methyl-4-amino-5-hydroxymethylpyrimidine diphosphate + H2O → 4-Amino-2-methyl-5-phosphomethylpyrimidine + H+ + Phosphate in the cytosol. 2-Methyl-4-amino-5-hydroxymethylpyrimidine diphosphatase, encoded by BHNFPM_01143.
- Chorismate ⇌ Isochorismate in the cytosol. Isochorismate synthase (EC 5.4.4.2), encoded by BHNFPM_03359.
- H2O + Isochorismate → 2,3-Dihydro-2,3-dihydroxybenzoate + Pyruvate in the cytosol. Isochorismatase (EC 3.3.2.1), encoded by BHNFPM_00029 or BHNFPM_00737.
- 2,3-Dihydro-2,3-dihydroxybenzoate + NAD+ ⇌ 2,3-Dihydroxybenzoate + H+ + NADH in the cytosol. 2,3-dihydro-2,3-dihydroxybenzoate dehydrogenase (EC 1.3.1.28), encoded by BHNFPM_02421 or BHNFPM_04400.
- Lipoyl-AMP → AMP + Lipoate (protein bound) in the cytosol. Lipoyl-adenylate protein ligase, encoded by BHNFPM_01654.
- ATP + L-Threonine → ADP + H+ + L-Threonine O-3-phosphate in the cytosol. L threonine kinase (EC 2.7.1.177), encoded by BHNFPM_00087 or BHNFPM_01011 or BHNFPM_01984.
- 3-Methyl-2-oxobutanoate + H2O + 5,10-Methylenetetrahydrofolate → 2-Dehydropantoate + 5,6,7,8-Tetrahydrofolate in the cytosol. 3-methyl-2-oxobutanoate hydroxymethyltransferase (EC 2.1.2.11), encoded by BHNFPM_02686.
- 2-Dehydropantoate + H+ + NADPH → NADP+ + (R)-Pantoate in the cytosol. 2-dehydropantoate 2-reductase (EC 1.1.1.169), encoded by BHNFPM_01929 or BHNFPM_02869.
- H2O + NAD+ → AMP + 2 H+ + NMN in the cytosol. NAD diphosphatase (EC 3.6.1.22, 3.6.1.9), encoded by BHNFPM_00808 or BHNFPM_01454 or BHNFPM_02273 or BHNFPM_02955.
- ATP + H+ + NMN → NAD+ + Diphosphate in the cytosol. Nicotinamide-nucleotide adenylyltransferase (EC 2.7.7.1, 2.7.7.18), encoded by BHNFPM_03009 or BHNFPM_03992.
- H2O + NMN → Ammonium + Nicotinate D-ribonucleotide in the cytosol. Nicotinamide-nucleotide amidase (EC 3.5.1.42), encoded by BHNFPM_02102.
- H2O + NMN → H+ + Nicotinamide + Alpha-D-Ribose 5-phosphate in the cytosol. NMN nucleosidase (EC 3.2.2.14), encoded by BHNFPM_01772.
- H2O + Nicotinamide → Nicotinate + Ammonium in the cytosol. Nicotinamidase (EC 3.5.1.19), encoded by BHNFPM_02452 or BHNFPM_03182 or BHNFPM_03994.
- ATP + NAD+ → ADP + H+ + NADP+ in the cytosol. NAD kinase (EC 2.7.1.23), encoded by BHNFPM_01742 or BHNFPM_03242.
- H2O + NAD+ → ADPribose + H+ + Nicotinamide in the cytosol. NAD nucleosidase (EC 3.2.2.5, 3.2.2.6, 3.5.1.-), no gene assigned.
- ATP + Deamino-NAD+ + Ammonium → AMP + H+ + NAD+ + Diphosphate in the cytosol. NAD synthase (nh3) (EC 6.3.1.5, 6.3.5.1), encoded by BHNFPM_00406 or BHNFPM_03047.
- N-((R)-4-Phosphopantothenoyl)-L-cysteine + H+ → CO2 + Pantetheine 4'-phosphate in the cytosol. Phosphopantothenoylcysteine decarboxylase (EC 4.1.1.36), encoded by BHNFPM_01978.
- ATP + H+ + Pantetheine 4'-phosphate → Dephospho-CoA + Diphosphate in the cytosol. Pantetheine-phosphate adenylyltransferase (EC 2.7.7.3), encoded by BHNFPM_01916.
- ATP + Dephospho-CoA → ADP + CoA + H+ in the cytosol. Dephospho-CoA kinase (EC 2.7.1.24), encoded by BHNFPM_03199.
- H2O + Pyridoxal 5'-phosphate → Phosphate + Pyridoxal in the cytosol. Pyridoxal 5-phosphate phosphatase (EC 3.1.3.74), encoded by BHNFPM_01471 or BHNFPM_01705 or BHNFPM_03846.
- ATP + N Ribosylnicotinamide → ADP + H+ + NMN in the cytosol. Ribosylnicotinamide kinase (EC 2.7.1.22), encoded by BHNFPM_03992.
- 2-Succinyl-6-hydroxy-2,4-cyclohexadiene-1-carboxylate → H2O + O-Succinylbenzoate in the cytosol. O-succinylbenzoate-CoA synthase (EC 4.2.1.113), encoded by BHNFPM_03354.
- ATP + CoA + O-Succinylbenzoate → AMP + Diphosphate + O-Succinylbenzoyl-CoA in the cytosol. O-succinylbenzoate-CoA ligase (EC 6.2.1.26), encoded by BHNFPM_03355.
- H+ + O-Succinylbenzoyl-CoA → 1,4-dihydroxy-2-napthoyl-CoA + H2O in the cytosol. 1,4-dihydroxy-2-napthoyl-CoA synthase, encoded by BHNFPM_03356.
- 1,4-dihydroxy-2-napthoyl-CoA + H2O → CoA + 1,4-Dihydroxy-2-naphthoate + H+ in the cytosol. 1,4-dihydroxy-2-napthoyl-CoA thioesterase, encoded by BHNFPM_02348 or BHNFPM_03458.
- O-Succinylbenzoyl-CoA → CoA + 1,4-Dihydroxy-2-naphthoate in the cytosol. Naphthoate synthase (EC 4.1.3.36), encoded by BHNFPM_03356.
- H2O + Thiamine diphosphate → H+ + Phosphate + Thiamin monophosphate in the cytosol. Thiamin pyrophosphatase (EC 3.6.1.-, 3.6.1.15), encoded by BHNFPM_01143.

Genes: BHNFPM_01143, BHNFPM_00334, BHNFPM_00104, BHNFPM_03037, BHNFPM_00102, BHNFPM_00103, BHNFPM_02551, BHNFPM_01009, BHNFPM_01240, BHNFPM_03680, BHNFPM_01099, BHNFPM_02565, BHNFPM_02684, BHNFPM_03627, BHNFPM_03090, BHNFPM_02987, BHNFPM_00065, BHNFPM_01620, BHNFPM_02994, BHNFPM_03315, BHNFPM_02563, BHNFPM_02421, BHNFPM_04400, BHNFPM_02097, BHNFPM_02624, BHNFPM_03123, BHNFPM_03356, BHNFPM_02348, BHNFPM_03458, BHNFPM_02846, BHNFPM_02729, BHNFPM_02954, BHNFPM_01260, BHNFPM_02751, BHNFPM_02626, BHNFPM_03577, BHNFPM_03199, BHNFPM_01929, BHNFPM_02869, BHNFPM_02063, BHNFPM_02845, BHNFPM_02075, BHNFPM_03833, BHNFPM_01577, BHNFPM_03538, BHNFPM_01495, BHNFPM_03130, BHNFPM_03135, BHNFPM_00135, BHNFPM_00322, BHNFPM_03304, BHNFPM_02717, BHNFPM_03068, BHNFPM_01316, BHNFPM_03133, BHNFPM_02424, BHNFPM_04219, BHNFPM_03359, BHNFPM_00029, BHNFPM_00737, BHNFPM_02728, BHNFPM_01654, BHNFPM_00087, BHNFPM_01011, BHNFPM_01984, BHNFPM_02942, BHNFPM_00134, BHNFPM_00133, BHNFPM_02686, BHNFPM_00808, BHNFPM_01454, BHNFPM_02273, BHNFPM_02955, BHNFPM_01742, BHNFPM_03242, BHNFPM_00406, BHNFPM_03047, BHNFPM_03009, BHNFPM_03992, BHNFPM_02102, BHNFPM_01772, BHNFPM_02452, BHNFPM_03182, BHNFPM_03994, BHNFPM_03089, BHNFPM_03752, BHNFPM_02685, BHNFPM_02562, BHNFPM_00091, BHNFPM_03131, BHNFPM_01978, BHNFPM_01649, BHNFPM_04167, BHNFPM_01916, BHNFPM_01471, BHNFPM_01705, BHNFPM_03846, BHNFPM_03088, BHNFPM_02564, BHNFPM_03355, BHNFPM_03354, BHNFPM_02426, BHNFPM_02427, BHNFPM_03059, BHNFPM_03091, BHNFPM_01317, BHNFPM_03132, BHNFPM_01647